One subsystem of AGORA2 Enterococcus faecium E1644, a genome-scale metabolic model of Enterococcus faecium E1644, version 2.01: 163 reactions and 117 genes.

1. Demand for ATP, Cytosolic
   ATP + Water => ADP + proton + hydrogenphosphate  (cytosol)

2. DNA replication
   => DNA replication  (cytosol)
   Genes: OM3_RS06550 and OM3_RS11670 and OM3_RS11715 and OM3_RS13925 and OM3_RS11460 and OM3_RS12220 and OM3_RS11545 and OM3_RS13670 and (OM3_RS19525 or OM3_RS19530 or OM3_RS06580) and OM3_RS06565 and OM3_RS13930 and OM3_RS09725 and OM3_RS09700 and unknown gene and OM3_RS11465 and OM3_RS11420 and OM3_RS06570 and OM3_RS11720 and OM3_RS18425 and OM3_RS06555 and (OM3_RS10935 or OM3_RS14235) and OM3_RS07045 and unknown gene

3. Protein biosynthesis
   => Protein biosynthesis  (cytosol)
   Genes: OM3_RS06595 and OM3_RS15135 and OM3_RS16155 and OM3_RS06840 and OM3_RS12225 and OM3_RS06880 and OM3_RS09845 and unknown gene and OM3_RS18035 and OM3_RS06845 and OM3_RS17595 and OM3_RS06815 and OM3_RS14275 and OM3_RS10030 and OM3_RS15130 and OM3_RS06910 and OM3_RS06820 and OM3_RS17370 and OM3_RS06905 and OM3_RS06800 and OM3_RS14745 and OM3_RS07315 and OM3_RS15180 and OM3_RS06475 and OM3_RS06895 and (OM3_RS07435 or OM3_RS18975 or OM3_RS06885) and OM3_RS06935 and OM3_RS06915 and OM3_RS06830 and OM3_RS14720 and OM3_RS06835 and OM3_RS18595 and OM3_RS06825 and OM3_RS08140 and OM3_RS06860 and OM3_RS06545 and OM3_RS06985 and OM3_RS06955 and OM3_RS06945 and OM3_RS17375 and OM3_RS19040 and OM3_RS07665 and OM3_RS14300 and (OM3_RS18970 or OM3_RS10960) and OM3_RS18285 and OM3_RS09640 and OM3_RS06850 and OM3_RS06865 and OM3_RS17590 and OM3_RS09855 and OM3_RS12405 and OM3_RS12685 and OM3_RS07660 and OM3_RS07175 and OM3_RS10895 and OM3_RS13910 and OM3_RS18585 and OM3_RS06855 and OM3_RS06585 and OM3_RS18415 and OM3_RS19045 and OM3_RS06900 and (OM3_RS14425 or OM3_RS18960 or OM3_RS17415) and OM3_RS06870 and OM3_RS13915 and OM3_RS16515 and OM3_RS13920 and OM3_RS12400 and OM3_RS14920 and OM3_RS06875 and OM3_RS17365 and OM3_RS06575 and OM3_RS06890 and OM3_RS06795 and OM3_RS06940 and OM3_RS12395 and OM3_RS18310

4. RNA transcription
   => RNA transcription  (cytosol)
   Genes: OM3_RS17225 and OM3_RS14725 and OM3_RS06540 and unknown genes and OM3_RS14225 and OM3_RS07040 and OM3_RS17230 and (OM3_RS20410 or OM3_RS19130) and OM3_RS19125 and OM3_RS06950 and OM3_RS11575 and OM3_RS11425

Boundary reactions, cytosol, leaves the system: 2-(Hydroxymethyl)phenol; 4-Hydroxy-benzyl alcohol; 5-deoxyribose; Hydroquinone; Sodium; teichuronic acid (GlcA + GalNac, 45 repeating unit).

Boundary reactions, cytosol, both ways: 4,5-dihydroxy-2,3-pentanedione; Produced biomass; Peptidoglycan polymer (n-1 subunits).

Boundary reactions, extracellular space, both ways: 1,2-Diacyl-sn-glycerol (dioctadecanoyl, n-C18:0); 1,5-Diaminopentane; 2-Oxobutanoate; L-dopa; 4-Aminobutanoate; 4-Amino-5-hydroxymethyl-2-methylpyrimidine; 7-Aminoclonazepam; chenodeoxycholate; Acetate; Acetaldehyde; N-acetyl-D-glucosamine; (R)-Acetoin; Adenosine; Adenosylcobalamin; D-alanine; L-alanine; L-alanyl-L-aspartate; L-alanyl-L-glutamine; L-alanyl-L-glutamate; L-alanylglycine; L-alanyl-L-histidine; L-alanyl-L-leucine; L-alanyl-L-threonine; 7-Amino Nitrozepam; L-arabinose; Arabinotriose; Arbutin; L-arginine; Arsenobetaine; Biotin; calcium(2+); Cadmium; cellobiose; L-cysteinylglycine; Chloramphenicol; Choline; Cholate; Choline sulfate; Chloride; Carbon dioxide; Co2+; L-Carnitine; crotonobetaine; Cu2+; Clonazepam; Gemcitabine; 2,2-Difluorodeoxyuridine; glycochenodeoxycholate; 1,4-Dihydroxy-2-naphthoate; Dopamine; 2-deoxy-D-ribose; Ethanol; Fe2+; Fe3+; Ferrichrome; Folate; Formate; D-Fructose; D-Galactose; galactitol; D-Glucosamine; gamma-butyrobetaine; glycocholate; D-glucose; L-glutamine; L-glutamate; Glycine; Glycyl-L-asparagine; Glycyl-L-aspartate; glycine betaine; Glycerol; Gly-Cys; Glycyl-L-glutamine; Glycyl-L-glutamate; Glycylleucine; Glycyl-L-methionine; Glycylphenylalanine; Glycylproline; Glycyl-L-tyrosine; proton; Water; Hg2+; L-histidine; Hypoxanthine; L-isoleucine; potassium; Kestose (2 fru, 1 glc inulin-type fructo-oligosaccharide); Kestopentaose (4 fru, 1 glc inulin-type fructo-oligosaccharide); Kestotetraose (3 fru, 1 glc inulin-type fructo-oligosaccharide); D-lactate; L-lactate; Lactulose; Lactose; L-leucine; L-lysine; Maltose; Maltohexaose; maltotriose; D-Mannose; mannotriose (beta-1,4); D-Methionine; L-methionine; L-methionyl-L-alanine; L-methionine-R-sulfoxide; L-Methionine Sulfoxide; magnesium; Mn2+; D-Mannitol; Menaquinone 7; Menaquinone 8; Sodium; Nicotinate; Nitrosochloramphenicol; Ammonium; Nitrite; Nitrazepam, Benzalin, Neozepam; O2; Ornithine; Lead; Protoheme; hydrogenphosphate; (R)-Pantothenate; L-proline; Putrescine; Ubiquinone-8; D-ribose; Riboflavin; Salicin; D-glucitol; D-serine; L-serine; Siroheme; sulfate; Spermidine; Succinate; Sucrose; Taurine; taurocholate; taurochenodeoxycholate; Thiamin; L-threonine; Trehalose; L-tryptophan; Tyramine; L-tyrosine; uracil; L-valine; Xanthine; aldehydo-D-xylose; Zinc.

Genes: OM3_RS06550, OM3_RS11670, OM3_RS11715, OM3_RS13925, OM3_RS11460, OM3_RS12220, OM3_RS11545, OM3_RS13670, OM3_RS19525, OM3_RS19530, OM3_RS06580, OM3_RS06565, OM3_RS13930, OM3_RS09725, OM3_RS09700, OM3_RS11465, OM3_RS11420, OM3_RS06570, OM3_RS11720, OM3_RS18425, OM3_RS06555, OM3_RS10935, OM3_RS14235, OM3_RS07045, OM3_RS06595, OM3_RS15135, OM3_RS16155, OM3_RS06840, OM3_RS12225, OM3_RS06880, OM3_RS09845, OM3_RS18035, OM3_RS06845, OM3_RS17595, OM3_RS06815, OM3_RS14275, OM3_RS10030, OM3_RS15130, OM3_RS06910, OM3_RS06820, OM3_RS17370, OM3_RS06905, OM3_RS06800, OM3_RS14745, OM3_RS07315, OM3_RS15180, OM3_RS06475, OM3_RS06895, OM3_RS07435, OM3_RS18975, OM3_RS06885, OM3_RS06935, OM3_RS06915, OM3_RS06830, OM3_RS14720, OM3_RS06835, OM3_RS18595, OM3_RS06825, OM3_RS08140, OM3_RS06860, OM3_RS06545, OM3_RS06985, OM3_RS06955, OM3_RS06945, OM3_RS17375, OM3_RS19040, OM3_RS07665, OM3_RS14300, OM3_RS18970, OM3_RS10960, OM3_RS18285, OM3_RS09640, OM3_RS06850, OM3_RS06865, OM3_RS17590, OM3_RS09855, OM3_RS12405, OM3_RS12685, OM3_RS07660, OM3_RS07175, OM3_RS10895, OM3_RS13910, OM3_RS18585, OM3_RS06855, OM3_RS06585, OM3_RS18415, OM3_RS19045, OM3_RS06900, OM3_RS14425, OM3_RS18960, OM3_RS17415, OM3_RS06870, OM3_RS13915, OM3_RS16515, OM3_RS13920, OM3_RS12400, OM3_RS14920, OM3_RS06875, OM3_RS17365, OM3_RS06575, OM3_RS06890, OM3_RS06795, OM3_RS06940, OM3_RS12395, OM3_RS18310, OM3_RS17225, OM3_RS14725, OM3_RS06540, OM3_RS14225, OM3_RS07040, OM3_RS17230, OM3_RS20410, OM3_RS19130, OM3_RS19125, OM3_RS06950, OM3_RS11575, OM3_RS11425

Subsystem: Exchange/demand reaction